Cardiolipin Biosynthesis CL(13:0/a-13:0/i-13:0/i-24:0) (SMP0270687)

Organism: Mus musculus
Category: Metabolite Pathway / Metabolic

Description:
Cardiolipin (CL) is an important component of the inner mitochondrial membrane where it constitutes about 20% of the total lipid composition. It is essential for the optimal function of numerous enzymes that are involved in mitochondrial energy metabolism (Wikipedia). Cardiolipin biosynthesis occurs mainly in the mitochondria, but there also exists an alternative synthesis route for CDP-diacylglycerol that takes place in the endoplasmic reticulum. This second route may supplement this pathway. All membrane-localized enzymes are coloured dark green in the image. First, dihydroxyacetone phosphate (or glycerone phosphate) from glycolysis is used by the cytosolic enzyme glycerol-3-phosphate dehydrogenase [NAD(+)] to synthesize sn-glycerol 3-phosphate. Second, the mitochondrial outer membrane enzyme glycerol-3-phosphate acyltransferase esterifies an acyl-group to the sn-1 position of sn-glycerol 3-phosphate to form 1-acyl-sn-glycerol 3-phosphate (lysophosphatidic acid or LPA). Third, the enzyme 1-acyl-sn-glycerol-3-phosphate acyltransferase converts LPA into phosphatidic acid (PA or 1,2-diacyl-sn-glycerol 3-phosphate) by esterifying an acyl-group to the sn-2 position of the glycerol backbone. PA is then transferred to the inner mitochondrial membrane to continue cardiolipin synthesis. Fourth, magnesium-dependent phosphatidate cytidylyltransferase catalyzes the conversion of PA into CDP-diacylglycerol. Fifth, CDP-diacylglycerol--glycerol-3-phosphate 3-phosphatidyltransferase synthesizes phosphatidylglycerophosphate (PGP). Sixth, phosphatidylglycerophosphatase and protein-tyrosine phosphatase dephosphorylates PGP to form phosphatidylglycerol (PG). Last, cardiolipin synthase catalyzes the synthesis of cardiolipin by transferring a phosphatidyl group from a second CDP-diacylglycerol to PG. It requires a divalent metal cation cofactor.

References:
PMID 3027100, PMID 3755721, PMID 3015943, PMID 1721057, PMID 16682971, PMID 16141072